Organism: Bos taurus
Category: Metabolic

Description:
A triglyceride (TG, triacylglycerol, TAG, or triacylglyceride) is an ester derived from glycerol and three fatty acids. Triglycerides are the main constituents of body fat in humans and other animals, as well as vegetable fat. They are also present in the blood to enable the bidirectional transference of adipose fat and blood glucose from the liver, and are a major component of human skin oils (Wikipedia). De novo biosynthesis of triglycerides is also known as the phosphatidic acid pathway, and it is mainly associated with the liver and adipose tissue. All membrane-localized enzymes are coloured dark green in the image. First, dihydroxyacetone phosphate (or glycerone phosphate) from glycolysis is used by the cytosolic enzyme glycerol-3-phosphate dehydrogenase [NAD(+)] to synthesize sn-glycerol 3-phosphate. Second, the mitochondrial outer membrane enzyme glycerol-3-phosphate acyltransferase esterifies an acyl-group to the sn-1 position of sn-glycerol 3-phosphate to form 1-acyl-sn-glycerol 3-phosphate (lysophosphatidic acid or LPA). The next three steps are localized to the endoplasmic reticulum membrane. The enzyme 1-acyl-sn-glycerol-3-phosphate acyltransferase converts LPA into phosphatidic acid (1,2-diacyl-sn-glycerol 3-phosphate) by esterifying an acyl-group to the sn-2 position of the glycerol backbone. Next, magnesium-dependent phosphatidate phosphatase catalyzes the conversion of phosphatidic acid into diacylglycerol. Last, the enzyme diacylglycerol O-acyltransferase synthesizes triacylglycerol from diacylglycerol and a fatty acyl-CoA.

Steps:
1. NADH + Dihydroxyacetone phosphate + Hydrogen Ion => NAD + Glycerol 3-phosphate; catalysed by Glycerol-3-phosphate dehydrogenase [NAD(+)], cytoplasmic (GPD1)
2. Isotetracosanoyl-CoA + Glycerol 3-phosphate => Coenzyme A + LPA(i-24:0/0:0); catalysed by Dihydroxyacetone phosphate acyltransferase (GNPAT)
3. Transport: LPA(i-24:0/0:0) [Mitochondrial Outer Membrane] => LPA(i-24:0/0:0) [Endoplasmic Reticulum Membrane]
4. Palmityl-CoA + LPA(i-24:0/0:0) => Coenzyme A + PA(i-24:0/16:0); catalysed by 1-acyl-sn-glycerol-3-phosphate acyltransferase alpha (AGPAT1)
5. PA(i-24:0/16:0) + Water => DG(i-24:0/16:0/0:0) + Phosphate; catalysed by Lipin 1 (LPIN1)
6. Heptadecanoyl-CoA + DG(i-24:0/16:0/0:0) => Coenzyme A + TG(i-24:0/16:0/17:0); catalysed by Diacylglycerol O-acyltransferase 1 (DGAT1)

Linked pathways:
Glycolysis via Dihydroxyacetone phosphate

Proteins:
Glycerol-3-phosphate dehydrogenase [NAD(+)], cytoplasmic (GPD1, Q5EA88); Dihydroxyacetone phosphate acyltransferase (GNPAT, A4IF87); Lipin 1 (LPIN1, E1BPE8); Diacylglycerol O-acyltransferase 1 (DGAT1, Q8MK44); 1-acyl-sn-glycerol-3-phosphate acyltransferase alpha (AGPAT1, Q95JH2)

Metabolites:
Coenzyme A; DG(i-24:0/16:0/0:0); Dihydroxyacetone phosphate; Glycerol 3-phosphate; Heptadecanoyl-CoA; Hydrogen Ion; Isotetracosanoyl-CoA; LPA(i-24:0/0:0); NAD; NADH; PA(i-24:0/16:0); Palmityl-CoA; Phosphate; TG(i-24:0/16:0/17:0); Water

Pathway: De Novo Triacylglycerol Biosynthesis TG(i-24:0/16:0/17:0) (SMP0111739, PW112782)